# Citrate Lyase Activation (SMP0489451)

Organism: Silanimonas lenta DSM 16282
Category: Metabolite Pathway / Metabolic
Propagated by homology from SMP0002087

## Summary
The citrate lyase activation starts with a 3-dephospho-CoA reacting with ATP and a hydrogen ion through a triphosphoribosyl-dephospho-CoA synthase resulting in a adenine and a 2'-(5'-triphospho-alpha-D-ribosyl)-3'-dephospho-CoA. The latter compound in turn reacts with with a citrate lyase acyl-carrier protein through a apo-citrate lyase phosphoribosyl-dephospho-CoA transferase resulting in the release of a pyrophosphate and a hydrogen ion and a holo citrate lyase acyl-carrier protein.This protein complex can either react with a hydrogen ion and a acetate resulting in the release of a water and an acetyl-holo citrate lyase acyl-carrier protein. The holo acyl-carrier protein creacts with an ATP and an acetate through a citrate lyase synthase resulting in the release of an AMP, a pyrophosphate and an acetyl-holo citrate lyase acyl-ccarrier protein. The holo citrate lyase acyl-carrier protein can also interact with an S-acetyl phosphopantethiene resulting in the release of a 4-phosphopantethiene and an acetyl-holo citrate lyase acyl-carrier protein.